Pathway: Metabolic pathways - Halorussus gelatinilyticus (part 5 of 5)
KEGG pathway haxz01100
Organism: Halorussus gelatinilyticus (Prokaryotes > Archaea > Methanobacteriota > Halorussus)
Projected from a reference pathway through KEGG orthologs, so not all of it need apply to this organism.

Further reactions:
  CMP <=> Cytidine. dCTP + Cytidine <=> dCDP + CMP (R02371). Catalysed by uridine kinase: udk.
  CMP <=> Cytidine. dUTP + Cytidine <=> dUDP + CMP (R02372). Catalysed by uridine kinase: udk.
  CDP <=> CMP. ATP + CMP <=> ADP + CDP (R00512, EC 2.7.4.25). Catalysed by CMP/dCMP kinase: M0R88_02620.
  dCTP <=> dUTP. dCTP + H2O <=> dUTP + Ammonia (R02325, EC 3.5.4.13). Catalysed by dCTP deaminase: dcd (M0R88_10855).
  dUDP <=> dUMP. ATP + dUMP <=> ADP + dUDP (R02098, EC 2.7.4.9). Catalysed by dTMP kinase: tmk.
  (S)-5-Amino-3-oxohexanoic acid <=> L-3-Aminobutyryl-CoA. (S)-5-Amino-3-oxohexanoic acid + Acetyl-CoA <=> L-3-Aminobutyryl-CoA + Acetoacetate (R10564, EC 2.3.1.247). Catalysed by 3-keto-5-aminohexanoate cleavage enzyme: M0R88_01105.
  L-Serine <=> 5,10-Methylenetetrahydromethanopterin. L-Serine + 5,6,7,8-Tetrahydromethanopterin <=> 5,10-Methylenetetrahydromethanopterin + Glycine + H2O (R09099, EC 2.1.2.1). Catalysed by glycine hydroxymethyltransferase: M0R88_00555.
  Heme <=> Heme O. Heme + H2O + trans,trans-Farnesyl diphosphate <=> Heme O + Diphosphate (R07411, EC 2.5.1.141). Catalysed by heme o synthase: cyoE (M0R88_13405).
  Heme O <=> Heme A. Heme O + H2O + 2 Acceptor <=> Heme A + 2 Reduced acceptor (R07412, EC 1.17.99.9). Catalysed by heme a synthase: M0R88_01760.
  alpha-D-Ribose 1-phosphate <=> D-Ribose 5-phosphate (R01057, EC 5.4.2.2, 5.4.2.7). Catalysed by phosphomannomutase / phosphoglucomutase: glmM; phosphopentomutase: M0R88_13745.
  UMP <=> Uridine. UMP + H2O <=> Uridine + Orthophosphate (R00963, EC 3.1.3.5). Catalysed by 5'/3'-nucleotidase: surE.
  UMP <=> Uracil. UMP + Diphosphate <=> Uracil + 5-Phospho-alpha-D-ribose 1-diphosphate (R00966, EC 2.4.2.9). Catalysed by uracil phosphoribosyltransferase: upp (M0R88_06375).
  UMP <=> Uridine. UTP + Uridine <=> UDP + UMP (R00967). Catalysed by uridine kinase: udk.
  UMP <=> Uridine. GTP + Uridine <=> GDP + UMP (R00968, EC 2.7.1.48). Catalysed by uridine kinase: udk.
  UMP <=> Uridine. ITP + Uridine <=> IDP + UMP (R00970). Catalysed by uridine kinase: udk.
  UMP <=> Uridine. dGTP + Uridine <=> dGDP + UMP (R01880). Catalysed by uridine kinase: udk.
  UMP <=> Uridine. dTTP + Uridine <=> dTDP + UMP (R02097). Catalysed by uridine kinase: udk.
  UMP <=> Uridine. dCTP + Uridine <=> dCDP + UMP (R02327). Catalysed by uridine kinase: udk.
  UMP <=> Uridine. dUTP + Uridine <=> dUDP + UMP (R02332). Catalysed by uridine kinase: udk.
  Riboflavin <=> FMN. CTP + Riboflavin <=> CDP + FMN (R08574, EC 2.7.1.161). Catalysed by riboflavin kinase, archaea type: M0R88_07225.
  Thiamin diphosphate <=> Thiamin triphosphate. Thiamin diphosphate + ADP <=> Thiamin triphosphate + AMP (R11319, EC 2.7.4.3). Catalysed by adenylate kinase: M0R88_02605.
  Inositol 1-phosphate <=> myo-Inositol. Inositol 1-phosphate + H2O <=> myo-Inositol + Orthophosphate (R01185, EC 3.1.3.25). Catalysed by myo-inositol-1(or 4)-monophosphatase: M0R88_00605, M0R88_07950.
  Sucrose <=> D-Glucose + D-Fructose. Sucrose + H2O <=> D-Fructose + D-Glucose (R00801, EC 3.2.1.10). Catalysed by oligo-1,6-glucosidase: M0R88_15065.
  UDP-glucose <=> alpha,alpha'-Trehalose 6-phosphate. UDP-glucose + alpha-D-Glucose 6-phosphate <=> UDP + alpha,alpha'-Trehalose 6-phosphate (R02737, EC 2.4.1.15). Catalysed by trehalose 6-phosphate synthase: M0R88_09045, M0R88_14740.
  alpha,alpha'-Trehalose 6-phosphate <=> alpha,alpha-Trehalose. alpha,alpha'-Trehalose 6-phosphate + H2O <=> alpha,alpha-Trehalose + Orthophosphate (R02778, EC 3.1.3.12). Catalysed by trehalose 6-phosphate phosphatase: otsB (M0R88_09050).
  Cellobiose <=> D-Glucose. Cellobiose + H2O <=> 2 D-Glucose (R00306, EC 3.2.1.21). Catalysed by beta-glucosidase: M0R88_11615.
  Cellodextrin <=> Cellobiose. Cellodextrin + (n-2) H2O <=> (n-2) D-Glucose + Cellobiose (R02887, EC 3.2.1.21). Catalysed by beta-glucosidase: M0R88_11615.
  beta-D-Glucoside <=> D-Glucose. beta-D-Glucoside + H2O <=> D-Glucose + ROH (R03527, EC 3.2.1.21). Catalysed by beta-glucosidase: M0R88_11615.
  D-Glucuronolactone <=> D-Glucarate. D-Glucuronolactone + NAD+ + 2 H2O <=> D-Glucarate + NADH + H+ (R02957, EC 1.2.1.3). Catalysed by aldehyde dehydrogenase (NAD+): M0R88_00435, M0R88_07970, M0R88_16980.
  L-Arabinose <=> L-Arabinono-1,4-lactone. L-Arabinose + NAD+ <=> L-Arabinono-1,4-lactone + NADH + H+ (R01757, EC 1.1.1.376). Catalysed by L-arabinose 1-dehydrogenase [NAD(P)+]: M0R88_12415.
  L-Arabinose <=> L-Arabinono-1,4-lactone. L-Arabinose + NADP+ <=> L-Arabinono-1,4-lactone + NADPH + H+ (R10787, EC 1.1.1.376). Catalysed by L-arabinose 1-dehydrogenase [NAD(P)+]: M0R88_12415.
  O-Succinyl-L-homoserine <=> 2-Oxobutanoate. O-Succinyl-L-homoserine + H2O <=> 2-Oxobutanoate + Succinate + Ammonia (R00999, EC 2.5.1.48). Catalysed by cystathionine gamma-synthase: M0R88_16460.
  O-Succinyl-L-homoserine <=> L-Homocysteine. O-Succinyl-L-homoserine + Hydrogen sulfide <=> L-Homocysteine + Succinate (R01288, EC 2.5.1.48). Catalysed by cystathionine gamma-synthase: M0R88_16460.
  Indole-3-acetaldehyde <=> Indole-3-acetate. Indole-3-acetaldehyde + NAD+ + H2O <=> Indole-3-acetate + NADH + H+ (R02678, EC 1.2.1.3). Catalysed by aldehyde dehydrogenase (NAD+): M0R88_00435, M0R88_07970, M0R88_16980.
  Phenylacetyl-CoA <=> Phenylacetic acid. Phenylacetyl-CoA + H2O <=> Phenylacetic acid + CoA (R09840, EC 3.1.2.-). Catalysed by acyl-CoA thioesterase: paaI (M0R88_17445).
  L-Formylkynurenine <=> Formylanthranilate. L-Formylkynurenine + H2O <=> Formylanthranilate + L-Alanine (R03936, EC 3.7.1.3). Catalysed by kynureninase: kynU.
  Anthranilate <=> L-Kynurenine. L-Kynurenine + H2O <=> Anthranilate + L-Alanine (R00987, EC 3.7.1.3). Catalysed by kynureninase: kynU.
  3-Hydroxyanthranilate <=> Cinnavalininate. 2 3-Hydroxyanthranilate + 4 Oxygen <=> Cinnavalininate + 2 Superoxide + 2 Hydrogen peroxide + 2 H+ (R02670, EC 1.11.1.21). Catalysed by catalase-peroxidase: katG.
  Nicotinate D-ribonucleotide <=> Nicotinate. Nicotinate D-ribonucleotide + Diphosphate + ADP + Orthophosphate <=> Nicotinate + 5-Phospho-alpha-D-ribose 1-diphosphate + ATP + H2O + H+ (R01724, EC 6.3.4.21). Catalysed by nicotinate phosphoribosyltransferase: M0R88_08565.
  Nicotinate D-ribonucleotide <=> Nicotinate D-ribonucleoside. Nicotinate D-ribonucleotide + H2O <=> Nicotinate D-ribonucleoside + Orthophosphate (R03346, EC 3.1.3.5). Catalysed by 5'/3'-nucleotidase: surE.
  NAD+ <=> NADP+. ATP + NAD+ <=> ADP + NADP+ (R00104, EC 2.7.1.23). Catalysed by NAD+ kinase: M0R88_02530, M0R88_13375.
  NAD+ <=> Nicotinamide. NAD+ + Histone N6-acetyl-L-lysine + H2O <=> Nicotinamide + Histone-L-lysine + O-Acetyl-ADP-ribose + H+ (R10633, EC 2.3.1.286). Catalysed by NAD-dependent protein deacetylase/lipoamidase: M0R88_08820.
  NAD+ <=> Nicotinamide. NAD+ + Protein N6-acetyl-L-lysine + H2O <=> Nicotinamide + Protein lysine + O-Acetyl-ADP-ribose + H+ (R10634, EC 2.3.1.286). Catalysed by NAD-dependent protein deacetylase/lipoamidase: M0R88_08820.
  dGDP <=> dGTP. dGTP + Pyruvate <=> dGDP + Phosphoenolpyruvate (R01858, EC 2.7.1.40). Catalysed by pyruvate kinase: pyk.
  dCDP <=> dCMP. ATP + dCMP <=> ADP + dCDP (R01665, EC 2.7.4.25). Catalysed by CMP/dCMP kinase: M0R88_02620.
  L-Alanine <=> Pyruvate. L-Alanine + NAD+ + H2O <=> Pyruvate + Ammonia + NADH + H+ (R00396, EC 1.4.1.1). Catalysed by alanine dehydrogenase: M0R88_07025, M0R88_08450.
  Indole <=> L-Tryptophan. L-Serine + Indole <=> L-Tryptophan + H2O (R00674, EC 4.2.1.20). Catalysed by tryptophan synthase alpha chain: trpA; tryptophan synthase beta chain: trpB.
  O-Phospho-L-serine <=> L-Cysteine. O-Phospho-L-serine + Hydrogen sulfide <=> L-Cysteine + Orthophosphate (R07274, EC 2.5.1.47). Catalysed by cysteine synthase: M0R88_17720.
  Thymidine <=> dTMP. ATP + Thymidine <=> ADP + dTMP (R01567, EC 2.7.1.21). Catalysed by thymidine kinase: M0R88_00740.
  Thymidine <=> dTMP. dTMP + H2O <=> Thymidine + Orthophosphate (R01569, EC 3.1.3.5). Catalysed by 5'/3'-nucleotidase: surE.
  3-Oxopimeloyl-CoA <=> Glutaryl-CoA. 3-Oxopimeloyl-CoA + CoA <=> Glutaryl-CoA + Acetyl-CoA (R05586, EC 2.3.1.16). Catalysed by acetyl-CoA acyltransferase: M0R88_04920.
  Biotin <=> Biotinyl-5'-AMP. ATP + Biotin <=> Diphosphate + Biotinyl-5'-AMP (R01074, EC 6.3.4.15). Catalysed by BirA family transcriptional regulator, biotin operon repressor / biotin---[acetyl-CoA-carboxylase] ligase: M0R88_00900.
  Biotinyl-5'-AMP <=> Holo-[carboxylase]. Biotinyl-5'-AMP + Apo-[carboxylase] <=> AMP + Holo-[carboxylase] (R05145, EC 6.3.4.15). Catalysed by BirA family transcriptional regulator, biotin operon repressor / biotin---[acetyl-CoA-carboxylase] ligase: M0R88_00900.
  HCO3- <=> CO2. HCO3- + H+ <=> CO2 + H2O (R10092, EC 4.2.1.1). Catalysed by carbonic anhydrase: M0R88_18565, M0R88_18590.
  Starch <=> alpha-D-Glucose. Starch + H2O <=> D-Glucose + Starch (R01790, EC 3.2.1.3). Catalysed by glucoamylase: M0R88_02675.
  Starch <=> Dextrin. Starch <=> Dextrin + Maltose (R02112, EC 3.2.1.1). Catalysed by alpha-amylase: M0R88_09950.
  Maltodextrin <=> Maltose. Maltodextrin + H2O <=> Maltose (R11262, EC 3.2.1.1). Catalysed by alpha-amylase: M0R88_09950.
  S-Adenosyl-L-homocysteine <=> S-Inosyl-L-homocysteine. S-Adenosyl-L-homocysteine + H2O <=> S-Inosyl-L-homocysteine + Ammonia (R00193, EC 3.5.4.28). Catalysed by 5-methylthioadenosine/S-adenosylhomocysteine deaminase: M0R88_05005, M0R88_07895.
  4a-Hydroxytetrahydrobiopterin <=> Dihydrobiopterin. 4a-Hydroxytetrahydrobiopterin <=> Dihydrobiopterin + H2O (R04734, EC 4.2.1.96). Catalysed by 4a-hydroxytetrahydrobiopterin dehydratase: M0R88_02025.
  Naringenin <=> Naringenin 7-O-beta-D-glucoside. Naringenin 7-O-beta-D-glucoside + H2O <=> Naringenin + beta-D-Glucose (R13081, EC 3.2.1.21). Catalysed by beta-glucosidase: M0R88_11615.
  (S)-4-Hydroxymandelonitrile <=> Dhurrin. Dhurrin + H2O <=> (S)-4-Hydroxymandelonitrile + beta-D-Glucose (R10035, EC 3.2.1.21). Catalysed by beta-glucosidase: M0R88_11615.
  Molybdoenzyme molybdenum cofactor <=> Guanylyl molybdenum cofactor. Molybdoenzyme molybdenum cofactor + GTP <=> Guanylyl molybdenum cofactor + Diphosphate (R11581, EC 2.7.7.77). Catalysed by molybdenum cofactor guanylyltransferase: M0R88_04790.
  gamma-L-Glutamyl-L-cysteine <=> Bis-gamma-glutamylcystine. 2 gamma-L-Glutamyl-L-cysteine + NADP+ <=> Bis-gamma-glutamylcystine + NADPH + H+ (R02742, EC 1.8.1.13). Catalysed by bis-gamma-glutamylcystine reductase: M0R88_07875.
  Propanoate <=> Propanoyl-CoA. ATP + Propanoate + CoA <=> ADP + Orthophosphate + Propanoyl-CoA (R00920, EC 6.2.1.13). Catalysed by acetate---CoA ligase (ADP-forming): M0R88_14685.
  Propanoate <=> Propanoyl-CoA. ATP + Propanoate + CoA <=> AMP + Diphosphate + Propanoyl-CoA (R00925, EC 6.2.1.1). Catalysed by acetyl-CoA synthetase: M0R88_08760, acs, M0R88_11785, M0R88_14895, M0R88_17680.
  myo-Inositol 4-phosphate <=> myo-Inositol. myo-Inositol 4-phosphate + H2O <=> myo-Inositol + Orthophosphate (R01186, EC 3.1.3.25). Catalysed by myo-inositol-1(or 4)-monophosphatase: M0R88_00605, M0R88_07950.
  4-Aminobutyraldehyde <=> 4-Aminobutanoate. 4-Aminobutyraldehyde + NADP+ + H2O <=> 4-Aminobutanoate + NADPH + H+ (R01986, EC 1.2.1.3). Catalysed by aldehyde dehydrogenase (NAD+): M0R88_00435, M0R88_07970, M0R88_16980.
  4-Aminobutyraldehyde <=> 4-Aminobutanoate. 4-Aminobutyraldehyde + NAD+ + H2O <=> 4-Aminobutanoate + NADH + H+ (R02549, EC 1.2.1.3). Catalysed by aldehyde dehydrogenase (NAD+): M0R88_00435, M0R88_07970, M0R88_16980.
  3,4-Dihydroxymandelaldehyde <=> 3,4-Dihydroxyphenylethyleneglycol. 3,4-Dihydroxyphenylethyleneglycol + NAD+ <=> 3,4-Dihydroxymandelaldehyde + NADH + H+ (R04880, EC 1.1.1.1). Catalysed by alcohol dehydrogenase, propanol-preferring: M0R88_10230.
  Creatinine <=> Creatine. Creatinine + H2O <=> Creatine (R01884, EC 3.5.2.10). Catalysed by creatinine amidohydrolase: M0R88_11605.
  N-Methylhydantoin <=> N-Carbamoylsarcosine. ATP + N-Methylhydantoin + 2 H2O <=> ADP + Orthophosphate + N-Carbamoylsarcosine (R03187, EC 3.5.2.14). Catalysed by N-methylhydantoinase A: M0R88_10675; N-methylhydantoinase B: M0R88_10680.
  Lactose 6'-phosphate <=> D-Galactose 6-phosphate. Lactose 6'-phosphate + H2O <=> beta-D-Glucose + D-Galactose 6-phosphate (R03256, EC 3.2.1.85). Catalysed by 6-phospho-beta-galactosidase: M0R88_02070.
  sn-Glycerol 3-phosphate <=> Glycerol. ATP + Glycerol <=> ADP + sn-Glycerol 3-phosphate (R00847, EC 2.7.1.30). Catalysed by glycerol kinase: glpK (M0R88_17575).
  sn-Glycerol 3-phosphate <=> Glycerone phosphate. sn-Glycerol 3-phosphate + FAD <=> Glycerone phosphate + FADH2 (R00848, EC 1.1.5.3). Catalysed by glycerol-3-phosphate dehydrogenase: glpA (M0R88_17580); glycerol-3-phosphate dehydrogenase subunit B: glpB (M0R88_17585).
  1,2-Diacyl-3-alpha-D-glucosyl-sn-glycerol <=> alpha-Kojibiosyldiacylglycerol. UDP-glucose + 1,2-Diacyl-3-alpha-D-glucosyl-sn-glycerol <=> UDP + alpha-Kojibiosyldiacylglycerol (R05164, EC 2.4.1.208). Catalysed by 1,2-diacylglycerol-3-alpha-glucose alpha-1,2-glucosyltransferase: M0R88_12040.
  4-Deoxy-L-threo-hex-4-enopyranuronate <=> 5-Dehydro-4-deoxy-D-glucuronate (R13196, EC 4.2.99.25). Catalysed by unsaturated pyranuronate lyase: M0R88_03905.
  Cardiolipin <=> Phosphatidylglycerol. 2 Phosphatidylglycerol <=> Cardiolipin + Glycerol (R07390, EC 2.7.8.-). Catalysed by cardiolipin synthase A/B: M0R88_15745.
  D-Glucose 6-phosphate <=> D-Glucose. ATP + D-Glucose <=> ADP + D-Glucose 6-phosphate (R00299, EC 2.7.1.2). Catalysed by glucokinase: M0R88_09595.
  D-Glucose 6-phosphate <=> D-Fructose 6-phosphate (R00771, EC 5.3.1.9). Catalysed by glucose-6-phosphate isomerase: M0R88_04255.
  L-Asparagine <=> L-Aspartate. L-Asparagine + H2O <=> L-Aspartate + Ammonia (R00485, EC 3.5.1.1). Catalysed by L-asparaginase: M0R88_14885; L-asparaginase / beta-aspartyl-peptidase: M0R88_03885.
  L-Asparagine <=> L-Aspartate. ATP + L-Aspartate + L-Glutamine + H2O <=> AMP + Diphosphate + L-Asparagine + L-Glutamate (R00578, EC 6.3.5.4). Catalysed by asparagine synthase (glutamine-hydrolysing): asnB (M0R88_04100), asnB (M0R88_04110), M0R88_15140.
  ITP <=> IDP. ITP + H2O <=> IDP + Orthophosphate (R00719, EC 3.6.1.73). Catalysed by inosine/xanthosine triphosphatase: yjjX (M0R88_11090).
  ITP <=> IMP. ITP + H2O <=> IMP + Diphosphate (R00720, EC 3.6.1.66). Catalysed by XTP/dITP diphosphohydrolase: M0R88_04310.
  ITP <=> IDP. ATP + IDP <=> ADP + ITP (R00722, EC 2.7.4.6). Catalysed by nucleoside-diphosphate kinase: ndk.
  Ethanol <=> Acetaldehyde. Ethanol + NAD+ <=> Acetaldehyde + NADH + H+ (R00754, EC 1.1.1.1). Catalysed by alcohol dehydrogenase, propanol-preferring: M0R88_10230.
  D-Sorbitol <=> D-Fructose. D-Sorbitol + NAD+ <=> D-Fructose + NADH + H+ (R00875, EC 1.1.1.14). Catalysed by L-iditol 2-dehydrogenase: M0R88_14675.
  ADP-ribose <=> D-Ribose 5-phosphate. ADP-ribose + H2O <=> AMP + D-Ribose 5-phosphate (R01054, EC 3.6.1.13, 3.6.1.-). Catalysed by ADP-ribose diphosphatase: M0R88_03650, M0R88_08955, M0R88_08960.
  O-Acetyl-L-homoserine <=> L-Homocysteine. O-Acetyl-L-homoserine + Hydrogen sulfide <=> L-Homocysteine + Acetate (R01287, EC 2.5.1.49). Catalysed by O-acetylhomoserine (thiol)-lyase: M0R88_08275, M0R88_08815.
  D-Xylose <=> D-Xylonolactone. D-Xylose + NAD+ <=> D-Xylonolactone + NADH + H+ (R01429, EC 1.1.1.121, 1.1.1.175). Catalysed by D-xylose 1-dehydrogenase (NADP+, D-xylono-1,5-lactone-forming): M0R88_06880.
  D-Xylose <=> D-Xylonolactone. D-Xylose + NADP+ <=> D-Xylonolactone + NADPH + H+ (R01430, EC 1.1.1.179). Catalysed by D-xylose 1-dehydrogenase (NADP+, D-xylono-1,5-lactone-forming): M0R88_06880.
  D-Xylose <=> D-Xylono-1,4-lactone. D-Xylose + NADP+ <=> D-Xylono-1,4-lactone + NADPH + H+ (R12643, EC 1.1.1.424). Catalysed by D-xylose 1-dehydrogenase (NADP+, D-xylono-1,4-lactone-forming): M0R88_09955, M0R88_16895.
  Cob(I)alamin <=> Cobamide coenzyme. ATP + Cob(I)alamin <=> Triphosphate + Cobamide coenzyme (R01492, EC 2.5.1.17). Catalysed by cob(I)alamin adenosyltransferase: M0R88_01340.
  Deoxycytidine <=> dCMP. dCMP + H2O <=> Deoxycytidine + Orthophosphate (R01664, EC 3.1.3.5). Catalysed by 5'/3'-nucleotidase: surE.
  Pyridoxal <=> Pyridoxine. Pyridoxine + NADP+ <=> Pyridoxal + NADPH + H+ (R01708, EC 1.1.1.65). Catalysed by pyridoxine 4-dehydrogenase: M0R88_09225.
  O-Acetyl-L-homoserine <=> L-Homoserine. Acetyl-CoA + L-Homoserine <=> CoA + O-Acetyl-L-homoserine (R01776, EC 2.3.1.31). Catalysed by homoserine O-acetyltransferase/O-succinyltransferase: metX.
  O-Acetyl-L-homoserine <=> L-Homocysteine. O-Acetyl-L-homoserine + Thiosulfate + Thioredoxin + H+ <=> L-Homocysteine + Sulfite + Thioredoxin disulfide + Acetate (R02026). Catalysed by cystathionine gamma-synthase: M0R88_16460; O-acetylhomoserine (thiol)-lyase: M0R88_08275, M0R88_08815.
  Imidazole-4-acetaldehyde <=> Imidazole-4-acetate. Imidazole-4-acetaldehyde + NAD+ + H2O <=> Imidazole-4-acetate + NADH + H+ (R04065, EC 1.2.1.3). Catalysed by aldehyde dehydrogenase (NAD+): M0R88_00435, M0R88_07970, M0R88_16980.
  Nicotinamide-beta-riboside <=> Nicotinamide D-ribonucleotide. Nicotinamide D-ribonucleotide + H2O <=> Nicotinamide-beta-riboside + Orthophosphate (R02323, EC 3.1.3.5). Catalysed by 5'/3'-nucleotidase: surE.
  Nicotinamide D-ribonucleotide <=> NAD+. ATP + Nicotinamide D-ribonucleotide <=> Diphosphate + NAD+ (R00137, EC 2.7.7.1). Catalysed by nicotinamide-nucleotide adenylyltransferase: M0R88_11745.
  Nicotinamide D-ribonucleotide <=> Nicotinate D-ribonucleotide. Nicotinamide D-ribonucleotide + H2O <=> Nicotinate D-ribonucleotide + Ammonia (R02322, EC 3.5.1.42). Catalysed by nicotinamide-nucleotide amidase: M0R88_11280.
  Deoxycytidine <=> Deoxyuridine. Deoxycytidine + H2O <=> Deoxyuridine + Ammonia (R02485, EC 3.5.4.5). Catalysed by cytidine deaminase: cdd.
  Deoxyuridine <=> dUMP. ATP + Deoxyuridine <=> ADP + dUMP (R02099, EC 2.7.1.21). Catalysed by thymidine kinase: M0R88_00740.
  Deoxyuridine <=> dUMP. dUMP + H2O <=> Deoxyuridine + Orthophosphate (R02102, EC 3.1.3.5). Catalysed by 5'/3'-nucleotidase: surE.
  Deoxyuridine <=> Uracil. Deoxyuridine + Orthophosphate <=> Uracil + 2-Deoxy-D-ribose 1-phosphate (R02484, EC 2.4.2.3). Catalysed by uridine phosphorylase: M0R88_13785.
  (R)-S-Lactoylglutathione <=> Methylglyoxal. (R)-S-Lactoylglutathione <=> Glutathione + Methylglyoxal (R02530, EC 4.4.1.5). Catalysed by lactoylglutathione lyase: M0R88_12150.
  beta-D-Fructose 6-phosphate <=> alpha-D-Glucose 6-phosphate. alpha-D-Glucose 6-phosphate <=> beta-D-Fructose 6-phosphate (R02740, EC 5.3.1.9). Catalysed by glucose-6-phosphate isomerase: M0R88_04255.
  2-Deoxy-D-ribose 1-phosphate <=> 2-Deoxy-D-ribose 5-phosphate (R02749, EC 5.4.2.7). Catalysed by phosphopentomutase: M0R88_13745.
  2-Deoxy-D-ribose 5-phosphate <=> D-Glyceraldehyde 3-phosphate. 2-Deoxy-D-ribose 5-phosphate <=> D-Glyceraldehyde 3-phosphate + Acetaldehyde (R01066, EC 4.1.2.4). Catalysed by deoxyribose-phosphate aldolase: deoC (M0R88_03825).
  3-Oxoacyl-[acyl-carrier protein] <=> (3R)-3-Hydroxyacyl-[acyl-carrier protein]. (3R)-3-Hydroxyacyl-[acyl-carrier protein] + NADP+ <=> 3-Oxoacyl-[acyl-carrier protein] + NADPH + H+ (R02767, EC 1.1.1.100). Catalysed by 3-oxoacyl-[acyl-carrier protein] reductase: M0R88_02975, M0R88_07495, M0R88_17510.
  XTP <=> Xanthosine 5'-phosphate. XTP + H2O <=> Xanthosine 5'-phosphate + Diphosphate (R02720, EC 3.6.1.66). Catalysed by XTP/dITP diphosphohydrolase: M0R88_04310.
  O-Acetyl-L-homoserine <=> L-Cystathionine. O-Acetyl-L-homoserine + L-Cysteine <=> L-Cystathionine + Acetate (R03217, EC 2.5.1.48). Catalysed by cystathionine gamma-synthase: M0R88_16460.
  4-Trimethylammoniobutanal <=> 4-Trimethylammoniobutanoate. 4-Trimethylammoniobutanal + NAD+ + H2O <=> 4-Trimethylammoniobutanoate + NADH + H+ (R03283, EC 1.2.1.3). Catalysed by aldehyde dehydrogenase (NAD+): M0R88_00435, M0R88_07970, M0R88_16980.
  2',3'-Cyclic AMP <=> 3'-AMP. 2',3'-Cyclic AMP + H2O <=> 3'-AMP (R03537, EC 3.1.4.16). Catalysed by 2',3'-cyclic-nucleotide 2'-phosphodiesterase / 3'-nucleotidase: M0R88_17815.
  3'-AMP <=> Adenosine. 3'-AMP + H2O <=> Adenosine + Orthophosphate (R01562, EC 3.1.3.6). Catalysed by 2',3'-cyclic-nucleotide 2'-phosphodiesterase / 3'-nucleotidase: M0R88_17815; 5'/3'-nucleotidase: surE.
  2',3'-Cyclic UMP <=> 3'-UMP. 2',3'-Cyclic UMP + H2O <=> 3'-UMP (R03538, EC 3.1.4.16). Catalysed by 2',3'-cyclic-nucleotide 2'-phosphodiesterase / 3'-nucleotidase: M0R88_17815.
  3'-UMP <=> Uridine. 3'-UMP + H2O <=> Uridine + Orthophosphate (R01877, EC 3.1.3.6). Catalysed by 2',3'-cyclic-nucleotide 2'-phosphodiesterase / 3'-nucleotidase: M0R88_17815; 5'/3'-nucleotidase: surE.
  Carbamate <=> Carbamoyl phosphate. ATP + Carbamate <=> ADP + Carbamoyl phosphate (R01395, EC 6.3.5.5). Catalysed by carbamoyl-phosphate synthase large subunit: carB; carbamoyl-phosphate synthase small subunit: carA.
  L-Selenocysteine <=> L-Alanine + Hydrogen selenide. L-Selenocysteine + Reduced acceptor <=> Hydrogen selenide + L-Alanine + Acceptor (R03599, EC 4.4.1.16). Catalysed by cysteine desulfurase / selenocysteine lyase: M0R88_05695.
  Glutaminyl-tRNA <=> L-Glutamyl-tRNA(Gln). Glutaminyl-tRNA + L-Glutamate + Orthophosphate + ADP <=> L-Glutamyl-tRNA(Gln) + L-Glutamine + ATP + H2O (R03905, EC 6.3.5.7). Catalysed by aspartyl-tRNA(Asn)/glutamyl-tRNA(Gln) amidotransferase subunit A: gatA (M0R88_15170); aspartyl-tRNA(Asn)/glutamyl-tRNA(Gln) amidotransferase subunit B: gatB (M0R88_10925); aspartyl-tRNA(Asn)/glutamyl-tRNA(Gln) amidotransferase subunit C: gatC (M0R88_15165); glutamyl-tRNA(Gln) amidotransferase subunit E: gatE (M0R88_16725); glutamyl-tRNA(Gln) amidotransferase subunit D: gatD (M0R88_03500).
  2',3'-Cyclic CMP <=> 3'-CMP. 2',3'-Cyclic CMP + H2O <=> 3'-CMP (R03929, EC 3.1.4.16). Catalysed by 2',3'-cyclic-nucleotide 2'-phosphodiesterase / 3'-nucleotidase: M0R88_17815.
  3'-CMP <=> Cytidine. 3'-CMP + H2O <=> Cytidine + Orthophosphate (R02370, EC 3.1.3.6). Catalysed by 2',3'-cyclic-nucleotide 2'-phosphodiesterase / 3'-nucleotidase: M0R88_17815; 5'/3'-nucleotidase: surE.
  2-Methylbut-2-enoyl-CoA <=> (S)-2-Methylbutanoyl-CoA. (S)-2-Methylbutanoyl-CoA + Acceptor <=> 2-Methylbut-2-enoyl-CoA + Reduced acceptor (R03172, EC 1.3.8.7). Catalysed by acyl-CoA dehydrogenase: M0R88_10185.
  5-Hydroxyindoleacetaldehyde <=> 5-Hydroxyindoleacetate. 5-Hydroxyindoleacetaldehyde + NAD+ + H2O <=> 5-Hydroxyindoleacetate + H+ + NADH (R04903, EC 1.2.1.3). Catalysed by aldehyde dehydrogenase (NAD+): M0R88_00435, M0R88_07970, M0R88_16980.
  Se-Methyl-L-selenocysteine <=> Methaneselenol. Se-Methyl-L-selenocysteine + H2O <=> Pyruvate + Ammonia + Methaneselenol (R09366, EC 4.4.1.1). Catalysed by cystathionine gamma-lyase: M0R88_03715, M0R88_15680.
  L-Selenocysteine <=> L-Selenocystathionine. O-Phosphorylhomoserine + L-Selenocysteine <=> L-Selenocystathionine + Orthophosphate (R04944, EC 2.5.1.48). Catalysed by cystathionine gamma-synthase: M0R88_16460.
  Selenohomocysteine <=> L-Selenomethionine. Selenohomocysteine + 5-Methyltetrahydropteroyltri-L-glutamate <=> L-Selenomethionine + Tetrahydropteroyltri-L-glutamate (R09365, EC 2.1.1.14). Catalysed by 5-methyltetrahydropteroyltriglutamate--homocysteine methyltransferase: M0R88_16435, M0R88_16440.
  L-Selenomethionine <=> Methaneselenol. L-Selenomethionine + H2O <=> Methaneselenol + Ammonia + 2-Oxobutanoate (R04770, EC 4.4.1.1). Catalysed by cystathionine gamma-lyase: M0R88_03715, M0R88_15680.
  L-Selenomethionine <=> Selenomethionyl-tRNA(Met). ATP + L-Selenomethionine + tRNA(Met) <=> AMP + Diphosphate + Selenomethionyl-tRNA(Met) (R04773, EC 6.1.1.10). Catalysed by methionyl-tRNA synthetase: metG (M0R88_11145).
  L-Selenocysteine <=> L-Selenocystathionine. O-Succinyl-L-homoserine + L-Selenocysteine <=> L-Selenocystathionine + Succinate (R04946, EC 2.5.1.48). Catalysed by cystathionine gamma-synthase: M0R88_16460.
  2',3'-Cyclic GMP <=> Guanosine 3'-phosphate. 2',3'-Cyclic GMP + H2O <=> Guanosine 3'-phosphate (R05135, EC 3.1.4.16). Catalysed by 2',3'-cyclic-nucleotide 2'-phosphodiesterase / 3'-nucleotidase: M0R88_17815.
  Guanosine 3'-phosphate <=> Guanosine. Guanosine 3'-phosphate + H2O <=> Guanosine + Orthophosphate (R02148, EC 3.1.3.6). Catalysed by 2',3'-cyclic-nucleotide 2'-phosphodiesterase / 3'-nucleotidase: M0R88_17815; 5'/3'-nucleotidase: surE.
  trans-3-Chloroacrylic acid <=> trans-3-Chloroallyl aldehyde. trans-3-Chloroallyl aldehyde + H2O <=> trans-3-Chloroacrylic acid + 2 H+ (R05237, EC 1.2.1.3). Catalysed by aldehyde dehydrogenase (NAD+): M0R88_00435, M0R88_07970, M0R88_16980.
  trans-3-Chloroallyl aldehyde <=> trans-3-Chloro-2-propene-1-ol. trans-3-Chloro-2-propene-1-ol + NAD+ <=> trans-3-Chloroallyl aldehyde + NADH + H+ (R05233, EC 1.1.1.1). Catalysed by alcohol dehydrogenase, propanol-preferring: M0R88_10230.
  cis-3-Chloroacrylic acid <=> cis-3-Chloroallyl aldehyde. cis-3-Chloroallyl aldehyde + H2O <=> cis-3-Chloroacrylic acid + 2 H+ (R05238, EC 1.2.1.3). Catalysed by aldehyde dehydrogenase (NAD+): M0R88_00435, M0R88_07970, M0R88_16980.
  cis-3-Chloroallyl aldehyde <=> cis-3-Chloro-2-propene-1-ol. cis-3-Chloro-2-propene-1-ol + NAD+ <=> cis-3-Chloroallyl aldehyde + NADH + H+ (R05234, EC 1.1.1.1). Catalysed by alcohol dehydrogenase, propanol-preferring: M0R88_10230.
  Chloroacetic acid <=> Chloroacetaldehyde. Chloroacetaldehyde + NAD+ + H2O <=> Chloroacetic acid + NADH + H+ (R05286, EC 1.2.1.3). Catalysed by aldehyde dehydrogenase (NAD+): M0R88_00435, M0R88_07970, M0R88_16980.
  Chloroacetic acid <=> Glycolate. Chloroacetic acid + H2O <=> Glycolate + Hydrochloric acid (R05287, EC 3.8.1.2). Catalysed by 2-haloacid dehalogenase: M0R88_13930.
  L-Allothreonine <=> Glycine. L-Allothreonine <=> Glycine + Acetaldehyde (R06171, EC 4.1.2.48). Catalysed by threonine aldolase: M0R88_06045.
  (R)-Lipoate <=> Lipoyl-AMP. ATP + (R)-Lipoate <=> Diphosphate + Lipoyl-AMP (R07770, EC 6.3.1.20). Catalysed by lipoate---protein ligase: M0R88_09995.
  Linamarin <=> Acetone cyanohydrin. Linamarin + H2O <=> Acetone cyanohydrin + beta-D-Glucose (R10040, EC 3.2.1.21). Catalysed by beta-glucosidase: M0R88_11615.
  (S)-2-Aminobutanoate <=> 2-Oxobutanoate. (S)-2-Aminobutanoate + 2-Oxoglutarate <=> 2-Oxobutanoate + L-Glutamate (R10991, EC 2.6.1.42). Catalysed by branched-chain amino acid aminotransferase: M0R88_07215, M0R88_11285.
  (R)-Lipoate <=> Enzyme N6-(lipoyl)lysine. ATP + (R)-Lipoate + [Lipoyl-carrier protein]-L-lysine <=> Protein N6-(lipoyl)lysine + AMP + Diphosphate (R11143, EC 6.3.1.20). Catalysed by lipoate---protein ligase: M0R88_09995.
  Isomaltose <=> D-Glucose. Isomaltose + H2O <=> alpha-D-Glucose + D-Glucose (R01718, EC 3.2.1.10). Catalysed by oligo-1,6-glucosidase: M0R88_15065.
  (R)-Lipoate <=> Lipoylprotein. ATP + (R)-Lipoate + Glycine cleavage system H <=> Lipoylprotein + AMP + Diphosphate (R12433, EC 6.3.1.20). Catalysed by lipoate---protein ligase: M0R88_09995.
  Dihydrolipoate <=> Dihydrolipoyl-AMP. ATP + Dihydrolipoate <=> Dihydrolipoyl-AMP + Diphosphate (R12434). Catalysed by lipoate---protein ligase: M0R88_09995.
  Daidzin <=> Daidzein. Daidzin + H2O <=> Daidzein + beta-D-Glucose (R13051, EC 3.2.1.21). Catalysed by beta-glucosidase: M0R88_11615.

Other genes on the map:
  ahaH (M0R88_07420): ATP synthase archaeal subunit H [K02107]
  M0R88_07435: V-type ATP synthase subunit E [K02121]
  M0R88_07445: V-type ATP synthase subunit F [K02122]
  M0R88_07425: V-type ATP synthase subunit I [K02123]
  M0R88_01910: cbb3-type cytochrome c oxidase subunit I [K02274; EC 7.1.1.9]
  coxB (M0R88_13400): cytochrome c oxidase subunit II [K02275; EC 7.1.1.9]
  M0R88_01920: heme-copper oxidase subunit III [K02276; EC 7.1.1.9]
  M0R88_13390: heme-copper oxidase subunit III [K02276; EC 7.1.1.9]
  M0R88_14570: 2Fe-2S iron-sulfur cluster-binding protein [K02639]
  M0R88_13285: FAD-dependent oxidoreductase [K03885; EC 1.6.5.9]
  M0R88_14220: NAD(P)/FAD-dependent oxidoreductase [K03885; EC 1.6.5.9]
  dacB (M0R88_08395): D-alanyl-D-alanine carboxypeptidase/D-alanyl-D-alanine-endopeptidase [K07259; EC 3.4.16.4, 3.4.21.-]
  M0R88_13160: glucose 1-dehydrogenase [K22969; EC 1.1.1.47]
  M0R88_07905: TIGR00300 family protein [K28013; EC 4.3.1.12]

Modules complete in this genome:
  Valine/isoleucine biosynthesis, pyruvate => valine / 2-oxobutanoate => isoleucine (M00019)
  Tryptophan biosynthesis, chorismate => tryptophan (M00023)
  C10-C20 isoprenoid biosynthesis, bacteria (M00364)
  C10-C20 isoprenoid biosynthesis, archaea (M00365)
  Histidine biosynthesis, PRPP => histidine (M00026)
  De novo purine biosynthesis, PRPP + glutamine => IMP (M00048)
  Adenine ribonucleotide biosynthesis, IMP => ADP,ATP (M00049)
  De novo pyrimidine biosynthesis, glutamine (+ PRPP) => UMP (M00051)
  Pyrimidine ribonucleotide biosynthesis, UMP => UDP/UTP,CDP/CTP (M00052)
  beta-Oxidation, acyl-CoA synthesis (M00086)
  Histidine degradation, histidine => N-formiminoglutamate => glutamate (M00045)
  Succinate dehydrogenase, prokaryotes (M00149)
  Citrate cycle, first carbon oxidation, oxaloacetate => 2-oxoglutarate (M00010)
  Citrate cycle, second carbon oxidation, 2-oxoglutarate => oxaloacetate (M00011)
  Glycolysis, core module involving three-carbon compounds (M00002)
  Gluconeogenesis, oxaloacetate => fructose-6P (M00003)
  PRPP biosynthesis, ribose-5P => PRPP (M00005)
  Citrate cycle (TCA cycle, Krebs cycle) (M00009)
  Threonine biosynthesis, aspartate => homoserine => threonine (M00018)
  F420 biosynthesis, archaea (M00378)
  Propanoyl-CoA metabolism, propanoyl-CoA => succinyl-CoA (M00741)
  Ornithine biosynthesis, mediated by LysW, glutamate => ornithine (M00763)
  Isoleucine biosynthesis, pyruvate => 2-oxobutanoate (M00535)
  Cytochrome c oxidase, prokaryotes (M00155)
  Glycine cleavage system (M00621)
  Isoleucine biosynthesis, threonine => 2-oxobutanoate => isoleucine (M00570)
  V/A-type ATPase, prokaryotes (M00159)
  Leucine biosynthesis, 2-oxoisovalerate => 2-oxoisocaproate (M00432)
  CAM (Crassulacean acid metabolism), dark (M00168)
  Pyruvate oxidation, pyruvate => acetyl-CoA (M00307)
  C5 isoprenoid biosynthesis, mevalonate pathway, archaea (M00849)
  Arginine biosynthesis, ornithine => arginine (M00844)
  Molybdenum cofactor biosynthesis, GTP => molybdenum cofactor (M00880)
  Coenzyme A biosynthesis, archaea, 2-oxoisovalerate => 4-phosphopantoate => CoA (M00914)
  UDP-GlcNAc biosynthesis, prokaryotes, Fru-6P => UDP-GlcNAc (M00909)
  Pyridoxal phosphate biosynthesis, R5P + glyceraldehyde-3P + glutamine => pyridoxal-P (M00916)
  Bacterioruberin biosynthesis, archaea, lycopene => bacterioruberin (M01041)
  UDP-ManNAcA biosynthesis, UDP-GlcNAc => UDP-ManNAcA (M01014)

Related pathways:
  Glycolysis / Gluconeogenesis; Citrate cycle (TCA cycle); Pentose phosphate pathway; Pentose and glucuronate interconversions; Fructose and mannose metabolism; Galactose metabolism; Ascorbate and aldarate metabolism; Fatty acid biosynthesis; Fatty acid degradation; Steroid biosynthesis; Ubiquinone and other terpenoid-quinone biosynthesis; Oxidative phosphorylation; Arginine biosynthesis; Purine metabolism; Pyrimidine metabolism; Alanine, aspartate and glutamate metabolism; Glycine, serine and threonine metabolism; Monobactam biosynthesis; Cysteine and methionine metabolism; Valine, leucine and isoleucine degradation; Valine, leucine and isoleucine biosynthesis; Lysine biosynthesis; Lysine degradation; Penicillin and cephalosporin biosynthesis; Arginine and proline metabolism; Histidine metabolism; Tyrosine metabolism; Phenylalanine metabolism; Benzoate degradation; Tryptophan metabolism; Phenylalanine, tyrosine and tryptophan biosynthesis; Novobiocin biosynthesis; beta-Alanine metabolism; Taurine and hypotaurine metabolism; Selenocompound metabolism; Cyanoamino acid metabolism; D-Amino acid metabolism; Glutathione metabolism; Starch and sucrose metabolism; Amino sugar and nucleotide sugar metabolism; Streptomycin biosynthesis; Teichoic acid biosynthesis; Glycerolipid metabolism; Inositol phosphate metabolism; Glycerophospholipid metabolism; alpha-Linolenic acid metabolism; Pyruvate metabolism; Chloroalkane and chloroalkene degradation; Aminobenzoate degradation; Glyoxylate and dicarboxylate metabolism; Propanoate metabolism; Butanoate metabolism; C5-Branched dibasic acid metabolism; One carbon pool by folate; Methane metabolism; Carbon fixation pathways in prokaryotes; Thiamine metabolism; Riboflavin metabolism; Vitamin B6 metabolism; Nicotinate and nicotinamide metabolism; Pantothenate and CoA biosynthesis; Biotin metabolism; Lipoic acid metabolism; Folate biosynthesis; Porphyrin metabolism; Terpenoid backbone biosynthesis; Carotenoid biosynthesis; Pinene, camphor and geraniol degradation; Sesquiterpenoid and triterpenoid biosynthesis; Nitrogen metabolism; Sulfur metabolism; Degradation of flavonoids; Biosynthesis of various plant secondary metabolites
